Pantothenate and CoA biosynthesis in Oscillibacter sp. KLE 1728
Subsystem of . (ModelSEED/MicrobiomeNotebooks), a genome-scale metabolic model of Oscillibacter sp. KLE 1728. It holds 12 reactions and 10 genes.
The model file names no subsystems; reactions are grouped by the subsystem or pathway that their identifiers have in BiGG, VMH, KEGG or MetaCyc, so a group may be only a fragment of its pathway.

reaction | equation | compartment | EC | gene rule | PMID
ATP:pantothenate 4'-phosphotransferase | ATP + PAN → ADP + H+ + 4-phosphopantothenate | cytosol | 2.7.1.33 | NMLDCG_15990 or NMLDCG_13805 | -
(R)-4'-Phosphopantothenate:L-cysteine ligase | ATP + L-Cysteine + 4-phosphopantothenate → PPi + AMP + 2 H+ + (R)-4'-Phosphopantothenoyl-L-cysteine | cytosol | 6.3.2.5, 6.3.2.51 | - | -
N-[(R)-4'-Phosphopantothenoyl]-L-cysteine carboxy-lyase | H+ + (R)-4'-Phosphopantothenoyl-L-cysteine → CO2 + Phosphopantetheine | cytosol | 4.1.1.36 | - | -
ATP:pantetheine-4'-phosphate adenylyltransferase | ATP + Phosphopantetheine → PPi + Dephospho-CoA | cytosol | 2.7.7.3 | NMLDCG_10940 | -
ATP:dephospho-CoA 3'-phosphotransferase | ATP + Dephospho-CoA → ADP + CoA + H+ | cytosol | 2.7.1.24 | - | -
ATP:pantothenate 4'-phosphotransferase | ATP + N-Pantothenoylcysteine → ADP + H+ + (R)-4'-Phosphopantothenoyl-L-cysteine | cytosol | 2.7.1.33 | NMLDCG_15990 | -
(R)-Pantoate:NADP+ 2-oxidoreductase | NADP + Pantoate ⇌ NADPH + H+ + 2-Dehydropantoate | cytosol | 1.1.1.169 | NMLDCG_07220 or NMLDCG_00200 | -
ATP:pantothenate 4'-phosphotransferase | ATP + Pantetheine → ADP + H+ + Phosphopantetheine | cytosol | 2.7.1.33, 2.7.1.34 | NMLDCG_15990 or NMLDCG_13805 | -
2,3-Dihydroxy-3-methylbutanoate:NADP+ oxidoreductase (isomerizing) | NADPH + H+ + ALCTT ⇌ NADP + 2,3-Dihydroxy-isovalerate | cytosol | 1.1.1.86 | NMLDCG_07220 or NMLDCG_07220 | -
2,3-Dihydroxy-3-methylbutanoate hydro-lyase | 2,3-Dihydroxy-isovalerate → H2O + 3-Methyl-2-oxobutanoate | cytosol | 4.2.1.9 | NMLDCG_04930 or NMLDCG_07225 or NMLDCG_09365 or NMLDCG_11550 or NMLDCG_11560 | -
5,10-Methylenetetrahydrofolate:3-methyl-2-oxobutanoate hydroxymethyltransferase | H2O + 3-Methyl-2-oxobutanoate + 5-10-Methylenetetrahydrofolate → Tetrahydrofolate + 2-Dehydropantoate | cytosol | 2.1.2.11 | - | -
CoA:apo-[acyl-carrier-protein] pantetheinephosphotransferase | CoA + apo-ACP → Adenosine 3-5-bisphosphate + ACP | cytosol | 2.7.8.-, 2.7.8.7 | - | -

Genes: NMLDCG_04930, NMLDCG_07225, NMLDCG_09365, NMLDCG_11550, NMLDCG_11560, NMLDCG_10940, NMLDCG_15990, NMLDCG_13805, NMLDCG_07220, NMLDCG_00200